iEC1364_W_unique_geranyl (ivanmm25/FLYCOP_tools): Biomass and maintenance functions
Organism: an organism or community that the file does not name
4 reactions and 2 genes.
The model file names no subsystems; reactions are grouped by the subsystem or pathway that their identifiers have in BiGG, VMH, KEGG or MetaCyc, so a group may be only a fragment of its pathway.

reaction | equation | compartment | EC | gene rule | PMID
E. coli biomass objective function (iJO1366) - WT - with 53.95 GAM estimate | 0.129799 CTP [cytosol] + 48.7529 H2O [cytosol] + 0.209684 L-Serine [cytosol] + 0.28742 L-Arginine [cytosol] + 0.004952 Chloride [cytosol] + 7e-06 Molybdopterin cytosine dinucleotide [cytosol] + 7e-06 Molybdopterin guanine dinucleotide [cytosol] + 0.000223 5-Methyltetrahydrofolate [cytosol] + 0.000223 2-Demethylmenaquinol 8 [cytosol] + 0.000223 Siroheme [cytosol] + 0.000112 NADP+ [cytosol] + 0.004957 Phosphatidylethanolamine (dioctadec-11-enoyl, n-C18:1) [cytosol] + 0.005707 Phosphatidylglycerol (dihexadecanoyl, n-C16:0) [cytosol] + 0.004952 Calcium [cytosol] + 0.333448 L-Lysine [cytosol] + 0.133993 L-Tyrosine [cytosol] + 0.004439 Phosphatidylglycerol (dihexadec-9-enoyl, n-C16:1) [cytosol] + 0.255712 L-Glutamine [cytosol] + 0.000223 Enterochelin [cytosol] + 0.000674 Copper [cytosol] + 2.4e-05 Co2+ [cytosol] + 0.006744 Spermidine [cytosol] + 0.000223 Chorismate [cytosol] + 0.149336 L-Methionine [cytosol] + 0.003805 Phosphatidylglycerol (dihexadec-9-enoyl, n-C16:1) [periplasm] + 0.000307 Nickel [cytosol] + 0.18569 Potassium [cytosol] + 2.5e-05 [2Fe-2S] iron-sulfur cluster [cytosol] + 7e-06 Molybdate [cytosol] + 0.000223 Protoheme [cytosol] + 0.000248 [4Fe-4S] iron-sulfur cluster [cytosol] + 0.234232 L-Aspartate [cytosol] + 0.000223 Reduced glutathione [cytosol] + 0.001961 Phosphatidylglycerol (dioctadec-11-enoyl, n-C18:1) [periplasm] + 0.008253 Magnesium [cytosol] + 0.000223 Thiamine diphosphate [cytosol] + 0.001787 NAD+ [cytosol] + 0.001345 Two linked disacharide tripeptide murein units (uncrosslinked, middle of chain) [periplasm] + 0.000673 Three disacharide linked murein units (tetrapeptide crosslinked tetrapeptide (A2pm->D-ala) & tetrapeptide corsslinked tetrapeptide (A2pm->D-ala)) (middle of chain) [periplasm] + 0.092056 L-Histidine [cytosol] + 0.012366 Phosphatidylethanolamine (dihexadecanoyl, n-C16:0) [cytosol] + 0.002944 Cardiolipin (tetrahexadecanoyl, n-C16:0) [periplasm] + 0.595297 Glycine [cytosol] + 0.012747 Phosphatidylethanolamine (dioctadec-11-enoyl, n-C18:1) [periplasm] + 0.282306 L-Isoleucine [cytosol] + 0.024805 DATP [cytosol] + 0.000324 Zinc [cytosol] + 0.007428 Iron (Fe3+) [cytosol] + 0.000223 Heme O [cytosol] + 0.180021 L-Phenylalanine [cytosol] + 0.140101 UTP [cytosol] + 0.000279 Acetyl-CoA [cytosol] + 4.5e-05 NADH [cytosol] + 0.088988 L-Cysteine [cytosol] + 0.000223 FAD [cytosol] + 0.024805 DTTP [cytosol] + 0.214798 L-Proline [cytosol] + 0.005448 Two disacharide linked murein units, tetrapeptide corsslinked tetrapeptide (A2pm->D-ala) (middle of chain) [periplasm] + 0.012379 Ammonium [cytosol] + 0.255712 L-Glutamate [cytosol] + 0.006388 Fe2+ [cytosol] + 5.5e-05 Undecaprenyl diphosphate [cytosol] + 0.246506 L-Threonine [cytosol] + 2e-06 Biotin [cytosol] + 0.024732 Phosphatidylethanolamine (dihexadec-9enoyl, n-C16:1) [periplasm] + 0.000223 5,10-Methylenetetrahydrofolate [cytosol] + 0.009618 Phosphatidylethanolamine (dihexadec-9enoyl, n-C16:1) [cytosol] + 0.000658 Manganese [cytosol] + 0.000223 Riboflavin [cytosol] + 3.1e-05 Malonyl CoA [cytosol] + 0.000223 Ubiquinol-8 [cytosol] + 0.000223 Pyridoxal 5'-phosphate [cytosol] + 0.00118 Cardiolipin (tetraoctadec-11-enoyl, n-C18:1) [periplasm] + 0.234232 L-Asparagine [cytosol] + 0.437778 L-Leucine [cytosol] + 0.002288 Phosphatidylglycerol (dioctadec-11-enoyl, n-C18:1) [cytosol] + 0.000116 Bis-molybdopterin guanine dinucleotide [cytosol] + 0.000605 Two disacharide linked murein units, tripeptide crosslinked tetrapeptide (A2pm->D-ala) (middle of chain) [periplasm] + 0.025612 DGTP [cytosol] + 0.031798 Phosphatidylethanolamine (dihexadecanoyl, n-C16:0) [periplasm] + 0.00229 Cardiolipin (tetrahexadec-9-enoyl, n-C16:1) [periplasm] + 0.005381 Two linked disacharide tetrapeptide murein units (uncrosslinked, middle of chain) [periplasm] + 0.000223 5,6,7,8-Tetrahydrofolate [cytosol] + 0.000223 S-Adenosyl-L-methionine [cytosol] + 0.000223 10-Formyltetrahydrofolate [cytosol] + 9.8e-05 Succinyl-CoA [cytosol] + 3e-06 Lipoate (protein bound) [cytosol] + 0.000335 NADPH [cytosol] + 0.499149 L-Alanine [cytosol] + 0.000223 Adenosylcobalamin [cytosol] + 0.411184 L-Valine [cytosol] + 0.004126 Sulfate [cytosol] + 0.03327 Putrescine [cytosol] + 0.008151 Core oligosaccharide lipid A [extracellular space] + 0.004892 Phosphatidylglycerol (dihexadecanoyl, n-C16:0) [periplasm] + 0.154187 Glycogen [cytosol] + 54.12 ATP [cytosol] + 0.209121 GTP [cytosol] + 0.000168 CoA [cytosol] + 0.025612 DCTP [cytosol] + 0.000223 Menaquinol 8 [cytosol] + 0.055234 L-Tryptophan [cytosol] => 53.95 ADP [cytosol] + 53.9459 Phosphate [cytosol] + 53.95 H+ [cytosol] + 0.749831 Diphosphate [cytosol] | several | - | - | -
E. coli biomass objective function (iJO1366) - core - with 53.95 GAM estimate | 0.133508 CTP [cytosol] + 48.6015 H2O [cytosol] + 0.215792 L-Serine [cytosol] + 0.295792 L-Arginine [cytosol] + 0.005205 Chloride [cytosol] + 0.000223 Siroheme [cytosol] + 0.000447 NADP+ [cytosol] + 0.005205 Calcium [cytosol] + 0.343161 L-Lysine [cytosol] + 0.137896 L-Tyrosine [cytosol] + 0.26316 L-Glutamine [cytosol] + 0.000709 Copper [cytosol] + 2.5e-05 Co2+ [cytosol] + 0.153686 L-Methionine [cytosol] + 0.000323 Nickel [cytosol] + 0.195193 Potassium [cytosol] + 2.6e-05 [2Fe-2S] iron-sulfur cluster [cytosol] + 7e-06 Molybdate [cytosol] + 0.000223 Protoheme [cytosol] + 0.00026 [4Fe-4S] iron-sulfur cluster [cytosol] + 0.241055 L-Aspartate [cytosol] + 0.008675 Magnesium [cytosol] + 0.000223 Thiamine diphosphate [cytosol] + 0.001831 NAD+ [cytosol] + 0.094738 L-Histidine [cytosol] + 0.017868 Phosphatidylethanolamine (dihexadecanoyl, n-C16:0) [cytosol] + 0.612638 Glycine [cytosol] + 0.290529 L-Isoleucine [cytosol] + 0.026166 DATP [cytosol] + 0.000341 Zinc [cytosol] + 0.007808 Iron (Fe3+) [cytosol] + 0.185265 L-Phenylalanine [cytosol] + 0.144104 UTP [cytosol] + 0.09158 L-Cysteine [cytosol] + 0.000223 FAD [cytosol] + 0.026166 DTTP [cytosol] + 0.221055 L-Proline [cytosol] + 0.013013 Ammonium [cytosol] + 0.26316 L-Glutamate [cytosol] + 0.006715 Fe2+ [cytosol] + 5.5e-05 Undecaprenyl diphosphate [cytosol] + 0.253687 L-Threonine [cytosol] + 2e-06 Biotin [cytosol] + 0.02106 Phosphatidylethanolamine (dihexadec-9enoyl, n-C16:1) [periplasm] + 0.019456 KDO(2)-lipid IV(A) [extracellular space] + 0.000223 5,10-Methylenetetrahydrofolate [cytosol] + 0.000223 2-Octaprenyl-6-hydroxyphenol [cytosol] + 0.054154 Phosphatidylethanolamine (dihexadec-9enoyl, n-C16:1) [cytosol] + 0.013894 Two disacharide linked murein units, pentapeptide crosslinked tetrapeptide (A2pm->D-ala) (middle of chain) [periplasm] + 0.000691 Manganese [cytosol] + 0.000223 Riboflavin [cytosol] + 0.000223 Pyridoxal 5'-phosphate [cytosol] + 0.241055 L-Asparagine [cytosol] + 0.450531 L-Leucine [cytosol] + 0.000122 Bis-molybdopterin guanine dinucleotide [cytosol] + 0.027017 DGTP [cytosol] + 0.045946 Phosphatidylethanolamine (dihexadecanoyl, n-C16:0) [periplasm] + 0.000223 5,6,7,8-Tetrahydrofolate [cytosol] + 0.000223 S-Adenosyl-L-methionine [cytosol] + 0.000223 10-Formyltetrahydrofolate [cytosol] + 0.513689 L-Alanine [cytosol] + 0.423162 L-Valine [cytosol] + 0.004338 Sulfate [cytosol] + 54.1248 ATP [cytosol] + 0.215096 GTP [cytosol] + 0.000576 CoA [cytosol] + 0.027017 DCTP [cytosol] + 0.056843 L-Tryptophan [cytosol] => 53.95 ADP [cytosol] + 53.9457 Phosphate [cytosol] + 53.95 H+ [cytosol] + 0.773903 Diphosphate [cytosol] | several | - | - | -
ATP maintenance requirement | H2O + ATP => ADP + Phosphate + H+ | cytosol | 3.6.1.15, 3.6.1.3, 3.6.1.5 | - | -
Nucleoside-triphosphatase (ATP) | H2O + ATP => ADP + Phosphate + H+ | cytosol | 3.6.1.15, 3.6.1.3, 3.6.1.5 | ECW_m0704 or ECW_m4523 | -

Genes: ECW_m0704, ECW_m4523